PS_utrecht_gapfilled_RCH2-D-Mannitol (NJPBioInfoProjects/bf768_final_project_psimiae_database): Citric Acid Cycle
Organism: an organism or community that the file does not name
3 reactions.
The model file names no subsystems; reactions are grouped by the subsystem or pathway that their identifiers have in BiGG, VMH, KEGG or MetaCyc, so a group may be only a fragment of its pathway.

1. fumarate reductase (rxn08528_c0), EC 1.3.99.1
   Fumarate + 2-Demethylmenaquinol 8 -> Succinate + 2-Demethylmenaquinone 8  (cytosol)
   MetaNetX MNXR99639

2. citrate oxaloacetate-lyase (forming acetate from the pro-S carboxymethyl group of citrate) (rxn00265_c0), EC 4.1.3.6
   Acetate + Oxaloacetate -> Citrate  (cytosol)
   Rhea 10763, 10761; KEGG R00362; MetaNetX MNXR96731

3. citrate hydroxymutase (rxn00973_c0), EC 4.2.1.3
   Citrate -> Isocitrate  (cytosol)
   KEGG R01324; MetaNetX MNXR95384